A KEGG organism pathway
Organism: Seohaeicola saemankumensis ac14
The steps and any description are KEGG's general ones. This genome's genes are matched to them by orthology.
Only part of this genome's gene assignments is listed here.

Reactions
- Pyruvate => (S)-2-Acetolactate. (S)-2-Acetolactate + CO2 <=> 2 Pyruvate (R00226, EC 2.2.1.6). Catalysed by acetolactate synthase I/III small subunit: ilvN (ABWH93_02255).
- 2-Oxobutanoate => (S)-2-Aceto-2-hydroxybutanoate. Pyruvate + 2-Oxobutanoate <=> (S)-2-Aceto-2-hydroxybutanoate + CO2 (R08648, EC 2.2.1.6). Catalysed by acetolactate synthase I/III small subunit: ilvN.
- N-Acetyl-L-glutamate => N-Acetyl-L-glutamate 5-phosphate. ATP + N-Acetyl-L-glutamate <=> ADP + N-Acetyl-L-glutamate 5-phosphate (R02649, EC 2.7.2.8). Catalysed by acetylglutamate kinase: argB (ABWH93_08685).
- N-Acetyl-L-glutamate 5-phosphate => N-Acetyl-L-glutamate 5-semialdehyde. N-Acetyl-L-glutamate 5-semialdehyde + Orthophosphate + NADP+ <=> N-Acetyl-L-glutamate 5-phosphate + NADPH + H+ (R03443, EC 1.2.1.38). Catalysed by N-acetyl-gamma-glutamyl-phosphate reductase: argC (ABWH93_20460).
- (R)-2-Methylmalate => 2-Methylmaleate. (R)-2-Methylmalate <=> 2-Methylmaleate + H2O (R03896, EC 4.2.1.35). Catalysed by 3-isopropylmalate/(R)-2-methylmalate dehydratase small subunit: leuD (ABWH93_10265).
- 2-Methylmaleate => D-erythro-3-Methylmalate. 2-Methylmaleate + H2O <=> D-erythro-3-Methylmalate (R03898, EC 4.2.1.35). Catalysed by 3-isopropylmalate/(R)-2-methylmalate dehydratase small subunit: leuD.
- alpha-Isopropylmalate => 2-Isopropylmaleate. alpha-Isopropylmalate <=> 2-Isopropylmaleate + H2O (R03968, EC 4.2.1.33). Catalysed by 3-isopropylmalate/(R)-2-methylmalate dehydratase small subunit: leuD.
- 2-Isopropylmaleate => (2R,3S)-3-Isopropylmalate. (2R,3S)-3-Isopropylmalate <=> 2-Isopropylmaleate + H2O (R04001, EC 4.2.1.33). Catalysed by 3-isopropylmalate/(R)-2-methylmalate dehydratase small subunit: leuD.
- 2-Oxoglutarate => Succinyl-CoA. 2-Oxoglutarate + CoA + NAD+ <=> Succinyl-CoA + CO2 + NADH + H+ (R08549, EC 1.2.1.105). Catalysed by dihydrolipoyl dehydrogenase: lpdA (ABWH93_08025), lpdA (ABWH93_20300); 2-oxoglutarate dehydrogenase E2 component (dihydrolipoamide succinyltransferase): odhB (ABWH93_08010).
- 2-Oxoadipate => Glutaryl-CoA. 2-Oxoadipate + CoA + NAD+ <=> Glutaryl-CoA + CO2 + NADH + H+ (R01933, EC 1.2.1.-). Catalysed by dihydrolipoyl dehydrogenase: lpdA; 2-oxoglutarate dehydrogenase E2 component (dihydrolipoamide succinyltransferase): odhB.
- Pyruvate => Acetyl-CoA. Pyruvate + CoA + NAD+ <=> Acetyl-CoA + CO2 + NADH + H+ (R00209, EC 1.2.1.104). Catalysed by dihydrolipoyl dehydrogenase: lpdA.
- 3-Methyl-2-oxobutanoic acid => 2-Methylpropanoyl-CoA. 3-Methyl-2-oxobutanoic acid + CoA + NAD+ <=> 2-Methylpropanoyl-CoA + CO2 + NADH + H+ (R01210, EC 1.2.1.25). Catalysed by dihydrolipoyl dehydrogenase: lpdA.
- (S)-3-Methyl-2-oxopentanoic acid => (S)-2-Methylbutanoyl-CoA. (S)-3-Methyl-2-oxopentanoic acid + CoA + NAD+ <=> (S)-2-Methylbutanoyl-CoA + CO2 + NADH + H+ (R03171, EC 1.2.1.25). Catalysed by dihydrolipoyl dehydrogenase: lpdA.
- alpha-Isopropylmalate => (2R,3S)-3-Isopropylmalate. (2R,3S)-3-Isopropylmalate <=> alpha-Isopropylmalate (R10170, EC 4.2.1.33). Catalysed by 3-isopropylmalate/(R)-2-methylmalate dehydratase small subunit: leuD.
- 4-Methyl-2-oxopentanoate => 3-Methylbutanoyl-CoA. 4-Methyl-2-oxopentanoate + CoA + NAD+ <=> 3-Methylbutanoyl-CoA + CO2 + NADH + H+ (R01651, EC 1.2.1.25). Catalysed by dihydrolipoyl dehydrogenase: lpdA.

The pathway described above: 2-Oxocarboxylic acid metabolism - Seohaeicola saemankumensis ac14
KEGG pathway ssak01210
Class: Pathway map

Modules complete in this genome
- Citrate cycle, second carbon oxidation, 2-oxoglutarate => oxaloacetate (M00011)
